YK0001 (franciscozorrilla/melanie_screen_GEMs): Membrane Metabolism
Organism: an organism or community that the file does not name
9 reactions.
The model file names no subsystems; reactions are grouped by the subsystem or pathway that their identifiers have in BiGG, VMH, KEGG or MetaCyc, so a group may be only a fragment of its pathway.

1. FASm220
   3 H+ + (S)-Methylmalonyl-CoA + 2 NADPH + Arachidic acid -> CO2 + CoA + H2O + 2 NADP+ + Methyl behenic acid  (cytosol)

2. FASm240
   3 H+ + (S)-Methylmalonyl-CoA + 2 NADPH + Methyl behenic acid -> CO2 + CoA + H2O + 2 NADP+ + Dimethyl lignoceric acid  (cytosol)

3. FASm260
   3 H+ + (S)-Methylmalonyl-CoA + 2 NADPH + Dimethyl lignoceric acid -> CO2 + CoA + H2O + 2 NADP+ + Tri-methyl hexacosanoate  (cytosol)

4. FASm280
   3 H+ + (S)-Methylmalonyl-CoA + 2 NADPH + Tri-methyl hexacosanoate -> CO2 + CoA + H2O + 2 NADP+ + Tetra-methyl octacosanoate  (cytosol)

5. PDIMAS
   2 H+ + 2 Tetra-methyl octacosanoate + Phthiocerol A -> 2 H2O + Phthiocerol dimycocerosate A (Mtb)  (cytosol)

6. PREPTHS
   14 H+ + 2 Malonyl-CoA + 2 (S)-Methylmalonyl-CoA + 10 NADPH + Eicosanoyl-ACP (n-C20:0) -> 2 CO2 + 4 CoA + 5 H2O + 10 NADP+ + Phthiocerol precursor bound ACP  (cytosol)

7. PREPHACPH
   H2O + Phthiocerol precursor bound ACP -> Acyl carrier protein + H+ + Phthiocerol precursor  (cytosol)

8. PHTHDLS
   H+ + Phthiocerol precursor -> CO2 + Phthiodolone  (cytosol)

9. PHTHS
   S-Adenosyl-L-methionine + NADPH + Phthiodolone -> S-Adenosyl-L-homocysteine + NADP+ + Phthiocerol A  (cytosol)